Organism: Escherichia coli K-12 MG1655
Source: ECMDB

Proteins:
1-acyl-sn-glycerol-3-phosphate acyltransferase (plsC, b3018, P26647); Acyl carrier protein (acpP, b1094, P0A6A8); CDP-diacylglycerol--glycerol-3-phosphate 3-phosphatidyltransferase (pgsA, b1912, P0ABF8); CDP-diacylglycerol--serine O-phosphatidyltransferase (pssA, b2585, P23830); Cardiolipin synthase C (clsC, b1046, P75919); Glycerol-3-phosphate acyltransferase (plsB, b4041, P0A7A7); Glycerol-3-phosphate dehydrogenase [NAD(P)+] (gpsA, b3608, P0A6S7); Phosphatidate cytidylyltransferase (cdsA, b0175, P0ABG1); Phosphatidylglycerophosphatase A (pgpA, b0418, P18200); Phosphatidylglycerophosphatase B (pgpB, b1278, P0A924); Phosphatidylserine decarboxylase proenzyme (psd, b4160, P0A8K1)

Metabolites:
CDP-DG(17:0cycw7c/18:1(9Z)); CDP-DG(19:1(9Z)/18:1(9Z)); CL(17:0cycw7c/18:1(9Z)/18:1(9Z)/14:0); Carbon dioxide; Coenzyme A; Cytidine monophosphate; Cytidine triphosphate; DG(17:0cycw7c/18:1(9Z)/0:0); DG(19:1(9Z)/18:1(9Z)/0:0); Dihydroxyacetone phosphate; Ethanolamine; Glycerol 3-phosphate; Hydrogen ion; L-Serine; LPA(18:1(9Z)/0:0); NADP; NADPH; Octadecenoyl-CoA (N-C18:1CoA); PE(17:0cycw7c/14:0(3-OH)); PE(17:0cycw7c/18:1(9Z)); PG(18:1(9Z)/14:0); PG(18:1(9Z)/18:1(9Z)); PGP(18:1(9Z)/14:0); PGP(18:1(9Z)/18:1(9Z)); PS(17:0cycw7c/14:0(3-OH)); PS(17:0cycw7c/18:1(9Z)); PS(19:iso/18:1(9Z)); Phosphate; Pyrophosphate; Stearoyl-CoA; Water

Reactions of these enzymes among the pathway's metabolites:
1. Dihydroxyacetone phosphate + Hydrogen Ion + NADPH => NADP + Glycerol 3-phosphate; enzyme: Glycerol-3-phosphate dehydrogenase [NAD(P)+] (gpsA)
2. DG(19:1(9Z)/18:1(9Z)/0:0) + Hydrogen Ion + Cytidine triphosphate => Pyrophosphate + CDP-DG(19:1(9Z)/18:1(9Z)); enzyme: Phosphatidate cytidylyltransferase (cdsA)
3. CDP-DG(19:1(9Z)/18:1(9Z)) + Glycerol 3-phosphate => Hydrogen Ion + Cytidine monophosphate + PGP(18:1(9Z)/18:1(9Z)); enzyme: CDP-diacylglycerol--glycerol-3-phosphate 3-phosphatidyltransferase (pgsA)
4. PGP(18:1(9Z)/18:1(9Z)) + Water => Phosphate + PG(18:1(9Z)/18:1(9Z)); enzyme: Phosphatidylglycerophosphatase A (pgpA), Phosphatidylglycerophosphatase B (pgpB)
5. 2 PGP(18:1(9Z)/14:0) + Water => 2 PG(18:1(9Z)/14:0) + Phosphate; enzyme: Phosphatidylglycerophosphatase A (pgpA), Phosphatidylglycerophosphatase B (pgpB)

Pathway: phospholipid biosynthesis (CL(17:0cycw7c/18:1(9Z)/18:1(9Z)/14:0)) (PW001473)